AGORA 1.03 Scardovia inopinata F0304: Peptide metabolism
Organism: Scardovia inopinata F0304
18 reactions and 2 genes.

- L-alanyl-L-aspartate + Water ⇌ L-alanine + L-aspartate(1-) in the cytosol. Hydrolysis of L-alanyl-L-aspartate, encoded by g.2728.peg.1432 or g.2728.peg.146.
- L-alanyl-L-glutamine + Water ⇌ L-alanine + L-glutamine in the cytosol. Hydrolysis of L-alanyl-L-glutamine, encoded by g.2728.peg.1432 or g.2728.peg.146.
- L-alanyl-L-glutamate + Water ⇌ L-alanine + L-glutamate(1-) in the cytosol. Hydrolysis of L-alanyl-L-glutamate, encoded by g.2728.peg.1432 or g.2728.peg.146.
- L-alanylglycine + Water ⇌ L-alanine + Glycine in the cytosol. Hydrolysis of L-alanylglycine, encoded by g.2728.peg.1432 or g.2728.peg.146.
- L-alanyl-L-histidine + Water ⇌ L-alanine + L-histidine in the cytosol. Hydrolysis of L-alanyl-L-histidine, encoded by g.2728.peg.1432 or g.2728.peg.146.
- L-alanyl-L-leucine + Water ⇌ L-alanine + L-leucine in the cytosol. Hydrolysis of L-alanyl-L-leucine, encoded by g.2728.peg.1432 or g.2728.peg.146.
- L-alanyl-L-threonine + Water ⇌ L-alanine + L-threonine in the cytosol. Hydrolysis of L-alanyl-L-threonine, encoded by g.2728.peg.1432 or g.2728.peg.146.
- Water + L-methionyl-L-alanine ⇌ L-alanine + L-methionine in the cytosol. Hydrolysis of L-methionyl-L-alanine, encoded by g.2728.peg.1432 or g.2728.peg.146.
- Glycyl-L-methionine + Water ⇌ Glycine + L-methionine in the cytosol. Hydrolysis of Glycyl-L-methionine, encoded by g.2728.peg.1432 or g.2728.peg.146.
- Glycyl-L-asparagine + Water ⇌ L-asparagine + Glycine in the cytosol. Hydrolysis of Glycyl-L-asparagine, encoded by g.2728.peg.1432 or g.2728.peg.146.
- Glycyl-L-aspartate + Water ⇌ L-aspartate(1-) + Glycine in the cytosol. Hydrolysis of Glycyl-L-aspartate, encoded by g.2728.peg.1432 or g.2728.peg.146.
- Glycyl-L-glutamine + Water ⇌ L-glutamine + Glycine in the cytosol. Hydrolysis of Glycyl-L-glutamine, encoded by g.2728.peg.1432 or g.2728.peg.146.
- Glycyl-L-glutamate + Water ⇌ L-glutamate(1-) + Glycine in the cytosol. Hydrolysis of Glycyl-L-glutamate, encoded by g.2728.peg.1432 or g.2728.peg.146.
- Glycylleucine + Water ⇌ Glycine + L-leucine in the cytosol. Hydrolysis of Glycylleucine (EC 3.4.11.2), encoded by g.2728.peg.1432 or g.2728.peg.146.
- Glycylphenylalanine + Water ⇌ Glycine + L-phenylalanine in the cytosol. Hydrolysis of Glycylphenylalanine (EC 3.4.11.2, 3.4.13), encoded by g.2728.peg.1432 or g.2728.peg.146.
- Glycylproline + Water ⇌ Glycine + L-proline in the cytosol. Hydrolysis of Prolylglycine (EC 3.4.13.18), encoded by g.2728.peg.1432 or g.2728.peg.146.
- Glycyl-L-tyrosine + Water ⇌ Glycine + L-tyrosine in the cytosol. Hydrolysis of Glycyl-L-tyrosine, encoded by g.2728.peg.1432 or g.2728.peg.146.
- Gly-Cys + Water → L-cysteine + Glycine in the cytosol. Gly-Cys aminopeptidase, encoded by g.2728.peg.1432 or g.2728.peg.146.